BiGGr 562_11345: Citric Acid Cycle
Organism: Escherichia coli (genome 562.11345)
12 reactions and 21 genes.
The model file names no subsystems; reactions are grouped by the subsystem or pathway that their identifiers have in BiGG, VMH, KEGG or MetaCyc, so a group may be only a fragment of its pathway.

- 2-demethylmenaquinol-8 + fumarate(2-) => 2-demethylmenaquinone-8 + succinate(2-) in the cytosol. fumarate reductase (EC 1.3.99.1), encoded by ECHADIGB_00539 and ECHADIGB_00540 and ECHADIGB_00538 and ECHADIGB_00537.
- ATP(4-) + coenzyme A(4-) + succinate(2-) <=> ADP(3-) + phosphate + succinyl-CoA(5-) in the cytosol. succinyl-CoA synthetase (ADP-forming) (EC 6.2.1.5), encoded by ECHADIGB_04750 and ECHADIGB_04751. Rhea 17661.
- fumarate(2-) + H2O <=> (S)-malate(2-) in the cytosol. fumarase (EC 4.2.1.2), encoded by ECHADIGB_03401 or ECHADIGB_00572 or ECHADIGB_03402. Rhea 12460.
- (S)-malate(2-) + menaquinone-8 => menaquinol-8 + oxaloacetate(2-) in the cytosol. Malate dehydrogenase (menaquinone 8 as acceptor), encoded by ECHADIGB_02608. Rhea 29087.
- fumarate(2-) + menaquinol-8 => menaquinone-8 + succinate(2-) in the cytosol. fumarate reductase, encoded by ECHADIGB_00539 and ECHADIGB_00540 and ECHADIGB_00538 and ECHADIGB_00537. Rhea 29215.
- acetyl-CoA(4-) + H2O + oxaloacetate(2-) => citrate(3-) + coenzyme A(4-) + hydron in the cytosol. citrate synthase (EC 2.3.3.1, 2.3.3.16, 2.3.3.3), encoded by ECHADIGB_04759. Rhea 16845.
- citrate(3-) => acetate + oxaloacetate(2-) in the cytosol. Citrate lyase (EC 4.1.3.6), encoded by ECHADIGB_04857 and ECHADIGB_04854 and ECHADIGB_04855 and ECHADIGB_04856. Rhea 10760.
- 2-oxoglutarate(2-) + coenzyme A(4-) + NAD(1-) => CO2 + NADH(2-) + succinyl-CoA(5-) in the cytosol. 2-Oxogluterate dehydrogenase (EC 1.2.1.52, 1.2.4.2, 1.8.1.4), encoded by ECHADIGB_04752 and ECHADIGB_00192 and ECHADIGB_04753. Rhea 27786.
- (S)-malate(2-) + ubiquinone-8 => oxaloacetate(2-) + ubiquinol-8 in the cytosol. Malate dehydrogenase (ubiquinone 8 as acceptor), encoded by ECHADIGB_02608. Rhea 29083.
- (S)-malate(2-) + dioxygen => hydrogen peroxide + oxaloacetate(2-) in the cytosol. malate oxidase (EC 1.1.5.4), no gene assigned.
- cis-aconitate(3-) + H2O <=> isocitrate(3-) in the cytosol. aconitase (half-reaction B, Isocitrate hydro-lyase) (EC 4.2.1.3), encoded by ECHADIGB_00190 or ECHADIGB_03528.
- isocitrate(3-) + NADP(3-) <=> 2-oxoglutarate(2-) + CO2 + NADPH(4-) in the cytosol. isocitrate dehydrogenase (NADP) (EC 1.1.1.42), encoded by ECHADIGB_03985.